One subsystem of EMBL GEMs Mycobacterium icosiumassiliensis 8WA6, a genome-scale metabolic model of Mycobacterium icosiumassiliensis 8WA6: 4 reactions and 3 genes.
The model file names no subsystems; reactions are grouped by the subsystem or pathway that their identifiers have in BiGG, VMH, KEGG or MetaCyc, so a group may be only a fragment of its pathway.

1. Murein polymerizing transglycosylase
   2 Undecaprenyl-diphospho-N-acetylmuramoyl-(N-acetylglucosamine)-L-ala-D-glu-meso-2,6-diaminopimeloyl-D-ala-D-ala [cytosol] => 2 H+ [cytosol] + 2 Undecaprenyl diphosphate [cytosol] + Two linked disacharide pentapeptide murein units (uncrosslinked, middle of chain) [periplasm]
   Genes: WP_067976572.1

2. Murein crosslinking transpeptidase 1A:(A2pm->D-ala) (periplasm)
   Two linked disacharide pentapeptide murein units (uncrosslinked, middle of chain) => D-Alanine + Two disacharide linked murein units, pentapeptide crosslinked tetrapeptide (A2pm->D-ala) (middle of chain)  (periplasm)
   Genes: WP_067976812.1

3. Murein D,D-carboxypeptidase (murein5p5p) (periplasm), EC 3.4.16.4
   H2O + Two linked disacharide pentapeptide murein units (uncrosslinked, middle of chain) => D-Alanine + Two linked disacharide pentapeptide and tetrapeptide murein units (uncrosslinked, middle of chain)  (periplasm)
   Genes: WP_067976504.1

4. Murein D,D-carboxypeptidase (murein5p4p) (periplasm), EC 3.4.16.4
   H2O + Two linked disacharide pentapeptide and tetrapeptide murein units (uncrosslinked, middle of chain) => D-Alanine + Two linked disacharide tetrapeptide murein units (uncrosslinked, middle of chain)  (periplasm)
   Genes: WP_067976504.1

Subsystem: Murein Biosynthesis